One subsystem of Mergem of Mus musculus translated to metanetx (mergem v1.1.0) (natJimenez/eukaryo_methods), a genome-scale metabolic model of an organism or community that the file does not name: 11 reactions and 26 genes (part 4 of 12).
The model file names no subsystems; reactions are grouped by the subsystem or pathway that their identifiers have in BiGG, VMH, KEGG or MetaCyc, so a group may be only a fragment of its pathway.

(continued) 100755187 and 100756648 and 100772184) or (100774665 and 100768315 and 100765359 and 100769759 and 100762500 and 100773930 and 100762360 and 100754134 and 100754687 and 100752884 and 100755187 and 100756648 and 100772184) or (100756094 and 100768315 and 100769759 and 100762500 and 100763970 and 100773930 and 100762360 and 100754134 and 100754687 and 100752884 and 100755187 and 100756648 and 100772184) or (100774665 and 100768315 and 100769759 and 100762500 and 100763970 and 100765179 and 100762360 and 100754134 and 100754687 and 100752884 and 100756648 and 100763093 and 100772184) or (100756094 and 100768315 and 100769759 and 100762500 and 100763970 and 100773930 and 100762360 and 100754134 and 100754687 and 100752884 and 100755187 and 100756648 and 100772184) or (100756094 and 100768315 and 100765359 and 100769759 and 100762500 and 100762360 and 100754134 and 100754687 and 100752884 and 100755187 and 100756648 and 100763093 and 100772184) or (100774665 and 100768315 and 100765359 and 100769759 and 100762500 and 100765179 and 100773930 and 100762360 and 100754134 and 100754687 and 100752884 and 100756648 and 100772184) or (100774665 and 100768315 and 100769759 and 100762500 and 100765179 and 100773930 and 100762360 and 100754134 and 100754687 and 100752884 and 100756648 and 100774299 and 100772184) or (100756094 and 100768315 and 100765359 and 100769759 and 100762500 and 100765179 and 100762360 and 100754134 and 100754687 and 100752884 and 100756648 and 100763093 and 100772184) or (100756094 and 100768315 and 100765359 and 100769759 and 100762500 and 100773930 and 100762360 and 100754134 and 100754687 and 100752884 and 100755187 and 100756648 and 100772184) or (100774665 and 100768315 and 100769759 and 100762500 and 100763970 and 100765179 and 100773930 and 100762360 and 100754134 and 100754687 and 100752884 and 100756648 and 100772184) or (100774665 and 100768315 and 100765359 and 100769759 and 100762500 and 100765179 and 100773930 and 100762360 and 100754134 and 100754687 and 100752884 and 100756648 and 100772184) or (100756094 and 100768315 and 100769759 and 100762500 and 100763970 and 100773930 and 100762360 and 100754134 and 100754687 and 100752884 and 100755187 and 100756648 and 100772184) or (100756094 and 100768315 and 100765359 and 100769759 and 100762500 and 100773930 and 100762360 and 100754134 and 100754687 and 100752884 and 100755187 and 100756648 and 100772184) or (100774665 and 100768315 and 100769759 and 100762500 and 100763970 and 100773930 and 100762360 and 100754134 and 100754687 and 100752884 and 100755187 and 100756648 and 100772184) or (100756094 and 100768315 and 100765359 and 100769759 and 100762500 and 100765179 and 100773930 and 100762360 and 100754134 and 100754687 and 100752884 and 100756648 and 100772184) or (100774665 and 100768315 and 100765359 and 100769759 and 100762500 and 100765179 and 100773930 and 100762360 and 100754134 and 100754687 and 100752884 and 100756648 and 100772184) or (100756094 and 100768315 and 100769759 and 100762500 and 100765179 and 100773930 and 100762360 and 100754134 and 100754687 and 100752884 and 100756648 and 100774299 and 100772184) or (100756094 and 100768315 and 100769759 and 100762500 and 100763970 and 100765179 and 100762360 and 100754134 and 100754687 and 100752884 and 100756648 and 100763093 and 100772184) or (100756094 and 100768315 and 100769759 and 100762500 and 100763970 and 100765179 and 100762360 and 100754134 and 100754687 and 100752884 and 100756648 and 100763093 and 100772184) or (100756094 and 100768315 and 100765359 and 100769759 and 100762500 and 100773930 and 100762360 and 100754134 and 100754687 and 100752884 and 100755187 and 100756648 and 100772184) or (100774665 and 100768315 and 100769759 and 100762500 and 100763970 and 100773930 and 100762360 and 100754134 and 100754687 and 100752884 and 100755187 and 100756648 and 100772184) or (100774665 and 100768315 and 100769759 and 100762500 and 100763970 and 100765179 and 100773930 and 100762360 and 100754134 and 100754687 and 100752884 and 100756648 and 100772184) or (100774665 and 100768315 and 100769759 and 100762500 and 100763970 and 100773930 and 100762360 and 100754134 and 100754687 and 100752884 and 100755187 and 100756648 and 100772184) or (100756094 and 100768315 and 100769759 and 100762500 and 100763970 and 100765179 and 100773930 and 100762360 and 100754134 and 100754687 and 100752884 and 100756648 and 100772184) or (100774665 and 100768315 and 100769759 and 100762500 and 100763970 and 100765179 and 100773930 and 100762360 and 100754134 and 100754687 and 100752884 and 100756648 and 100772184) or (100756094 and 100768315 and 100765359 and 100769759 and 100762500 and 100765179 and 100762360 and 100754134 and 100754687 and 100752884 and 100756648 and 100763093 and 100772184) or (100774665 and 100768315 and 100769759 and 100762500 and 100763970 and 100762360 and 100754134 and 100754687 and 100752884 and 100755187 and 100756648 and 100763093 and 100772184) or (100774665 and 100768315 and 100769759 and 100762500 and 100765179 and 100762360 and 100754134 and 100754687 and 100752884 and 100756648 and 100774299 and 100763093 and 100772184) or (100774665 and 100768315 and 100765359 and 100769759 and 100762500 and 100765179 and 100773930 and 100762360 and 100754134 and 100754687 and 100752884 and 100756648 and 100772184) or (100756094 and 100768315 and 100769759 and 100762500 and 100763970 and 100765179 and 100773930 and 100762360 and 100754134 and 100754687 and 100752884 and 100756648 and 100772184) or (100756094 and 100768315 and 100765359 and 100769759 and 100762500 and 100773930 and 100762360 and 100754134 and 100754687 and 100752884 and 100755187 and 100756648 and 100772184) or (100774665 and 100768315 and 100769759 and 100762500 and 100763970 and 100762360 and 100754134 and 100754687 and 100752884 and 100755187 and 100756648 and 100763093 and 100772184) or (100774665 and 100768315 and 100769759 and 100762500 and 100763970 and 100773930 and 100762360 and 100754134 and 100754687 and 100752884 and 100755187 and 100756648 and 100772184) or (100774665 and 100768315 and 100765359 and 100769759 and 100762500 and 100773930 and 100762360 and 100754134 and 100754687 and 100752884 and 100755187 and 100756648 and 100772184) or (100774665 and 100768315 and 100765359 and 100769759 and 100762500 and 100773930 and 100762360 and 100754134 and 100754687 and 100752884 and 100755187 and 100756648 and 100772184) or (100774665 and 100768315 and 100769759 and 100762500 and 100763970 and 100773930 and 100762360 and 100754134 and 100754687 and 100752884 and 100755187 and 100756648 and 100772184) or (100774665 and 100768315 and 100769759 and 100762500 and 100763970 and 100765179 and 100773930 and 100762360 and 100754134 and 100754687 and 100752884 and 100756648 and 100772184) or (100774665 and 100768315 and 100769759 and 100762500 and 100773930 and 100762360 and 100754134 and 100754687 and 100752884 and 100755187 and 100756648 and 100774299 and 100772184) or (100756094 and 100768315 and 100765359 and 100769759 and 100762500 and 100773930 and 100762360 and 100754134 and 100754687 and 100752884 and 100755187 and 100756648 and 100772184) or (100774665 and 100768315 and 100769759 and 100762500 and 100763970 and 100762360 and 100754134 and 100754687 and 100752884 and 100755187 and 100756648 and 100763093 and 100772184) or (100774665 and 100768315 and 100769759 and 100762500 and 100762360 and 100754134 and 100754687 and 100752884 and 100755187 and 100756648 and 100774299 and 100763093 and 100772184) or (100756094 and 100768315 and 100769759 and 100762500 and 100763970 and 100765179 and 100773930 and 100762360 and 100754134 and 100754687 and 100752884 and 100756648 and 100772184) or (100756094 and 100768315 and 100769759 and 100762500 and 100763970 and 100773930 and 100762360 and 100754134 and 100754687 and 100752884 and 100755187 and 100756648 and 100772184) or (100774665 and 100768315 and 100769759 and 100762500 and 100763970 and 100773930 and 100762360 and 100754134 and 100754687 and 100752884 and 100755187 and 100756648 and 100772184) or (100774665 and 100768315 and 100769759 and 100762500 and 100765179 and 100773930 and 100762360 and 100754134 and 100754687 and 100752884 and 100756648 and 100774299 and 100772184) or (100756094 and 100768315 and 100765359 and 100769759 and 100762500 and 100765179 and 100773930 and 100762360 and 100754134 and 100754687 and 100752884 and 100756648 and 100772184) or (100756094 and 100768315 and 100769759 and 100762500 and 100763970 and 100773930 and 100762360 and 100754134 and 100754687 and 100752884 and 100755187 and 100756648 and 100772184) or (100774665 and 100768315 and 100765359 and 100769759 and 100762500 and 100762360 and 100754134 and 100754687 and 100752884 and 100755187 and 100756648 and 100763093 and 100772184) or (100774665 and 100768315 and 100769759 and 100762500 and 100765179 and 100762360 and 100754134 and 100754687 and 100752884 and 100756648 and 100774299 and 100763093 and 100772184) or (100774665 and 100768315 and 100769759 and 100762500 and 100773930 and 100762360 and 100754134 and 100754687 and 100752884 and 100755187 and 100756648 and 100774299 and 100772184) or (100756094 and 100768315 and 100769759 and 100762500 and 100763970 and 100773930 and 100762360 and 100754134 and 100754687 and 100752884 and 100755187 and 100756648 and 100772184) or (100756094 and 100768315 and 100769759 and 100762500 and 100765179 and 100773930 and 100762360 and 100754134 and 100754687 and 100752884 and 100756648 and 100774299 and 100772184) or (100756094 and 100768315 and 100769759 and 100762500 and 100763970 and 100762360 and 100754134 and 100754687 and 100752884 and 100755187 and 100756648 and 100763093 and 100772184) or (100756094 and 100768315 and 100765359 and 100769759 and 100762500 and 100765179 and 100773930 and 100762360 and 100754134 and 100754687 and 100752884 and 100756648 and 100772184) or (100756094 and 100768315 and 100769759 and 100762500 and 100765179 and 100762360 and 100754134 and 100754687 and 100752884 and 100756648 and 100774299 and 100763093 and 100772184) or (100774665 and 100768315 and 100769759 and 100762500 and 100763970 and 100762360 and 100754134 and 100754687 and 100752884 and 100755187 and 100756648 and 100763093 and 100772184) or (100774665 and 100768315 and 100769759 and 100762500 and 100763970 and 100765179 and 100762360 and 100754134 and 100754687 and 100752884 and 100756648 and 100763093 and 100772184) or (100774665 and 100768315 and 100765359 and 100769759 and 100762500 and 100762360 and 100754134 and 100754687 and 100752884 and 100755187 and 100756648 and 100763093 and 100772184) or (100774665 and 100768315 and 100769759 and 100762500 and 100763970 and 100765179 and 100762360 and 100754134 and 100754687 and 100752884 and 100756648 and 100763093 and 100772184) or (100774665 and 100768315 and 100769759 and 100762500 and 100763970 and 100773930 and 100762360 and 100754134 and 100754687 and 100752884 and 100755187 and 100756648 and 100772184) or (100756094 and 100768315 and 100769759 and 100762500 and 100763970 and 100765179 and 100773930 and 100762360 and 100754134 and 100754687 and 100752884 and 100756648 and 100772184) or (100756094 and 100768315 and 100769759 and 100762500 and 100765179 and 100762360 and 100754134 and 100754687 and 100752884 and 100756648 and 100774299 and 100763093 and 100772184) or (100774665 and 100768315 and 100769759 and 100762500 and 100763970 and 100765179 and 100773930 and 100762360 and 100754134 and 100754687 and 100752884 and 100756648 and 100772184) or (100774665 and 100768315 and 100769759 and 100762500 and 100763970 and 100765179 and 100762360 and 100754134 and 100754687 and 100752884 and 100756648 and 100763093 and 100772184) or (100756094 and 100768315 and 100769759 and 100762500 and 100773930 and 100762360 and 100754134 and 100754687 and 100752884 and 100755187 and 100756648 and 100774299 and 100772184) or (100756094 and 100768315 and 100769759 and 100762500 and 100773930 and 100762360 and 100754134 and 100754687 and 100752884 and 100755187 and 100756648 and 100774299 and 100772184) or (100756094 and 100768315 and 100765359 and 100769759 and 100762500 and 100765179 and 100773930 and 100762360 and 100754134 and 100754687 and 100752884 and 100756648 and 100772184) or (100756094 and 100768315 and 100769759 and 100762500 and 100763970 and 100762360 and 100754134 and 100754687 and 100752884 and 100755187 and 100756648 and 100763093 and 100772184) or (100756094 and 100768315 and 100769759 and 100762500 and 100773930 and 100762360 and 100754134 and 100754687 and 100752884 and 100755187 and 100756648 and 100774299 and 100772184) or (100774665 and 100768315 and 100769759 and 100762500 and 100773930 and 100762360 and 100754134 and 100754687 and 100752884 and 100755187 and 100756648 and 100774299 and 100772184) or (100756094 and 100768315 and 100769759 and 100762500 and 100762360 and 100754134 and 100754687 and 100752884 and 100755187 and 100756648 and 100774299 and 100763093 and 100772184) or (100774665 and 100768315 and 100765359 and 100769759 and 100762500 and 100765179 and 100762360 and 100754134 and 100754687 and 100752884 and 100756648 and 100763093 and 100772184) or (100756094 and 100768315 and 100765359 and 100769759 and 100762500 and 100762360 and 100754134 and 100754687 and 100752884 and 100755187 and 100756648 and 100763093 and 100772184) or (100756094 and 100768315 and 100769759 and 100762500 and 100763970 and 100765179 and 100773930 and 100762360 and 100754134 and 100754687 and 100752884 and 100756648 and 100772184) or (100756094 and 100768315 and 100769759 and 100762500 and 100763970 and 100773930 and 100762360 and 100754134 and 100754687 and 100752884 and 100755187 and 100756648 and 100772184) or (100756094 and 100768315 and 100769759 and 100762500 and 100763970 and 100765179 and 100762360 and 100754134 and 100754687 and 100752884 and 100756648 and 100763093 and 100772184) or (100756094 and 100768315 and 100769759 and 100762500 and 100763970 and 100773930 and 100762360 and 100754134 and 100754687 and 100752884 and 100755187 and 100756648 and 100772184) or (100774665 and 100768315 and 100769759 and 100762500 and 100763970 and 100765179 and 100773930 and 100762360 and 100754134 and 100754687 and 100752884 and 100756648 and 100772184) or (100756094 and 100768315 and 100769759 and 100762500 and 100773930 and 100762360 and 100754134 and 100754687 and 100752884 and 100755187 and 100756648 and 100774299 and 100772184) or (100756094 and 100768315 and 100765359 and 100769759 and 100762500 and 100765179 and 100762360 and 100754134 and 100754687 and 100752884 and 100756648 and 100763093 and 100772184) or (100774665 and 100768315 and 100769759 and 100762500 and 100763970 and 100773930 and 100762360 and 100754134 and 100754687 and 100752884 and 100755187 and 100756648 and 100772184) or (100774665 and 100768315 and 100765359 and 100769759 and 100762500 and 100765179 and 100762360 and 100754134 and 100754687 and 100752884 and 100756648 and 100763093 and 100772184) or (100756094 and 100768315 and 100765359 and 100769759 and 100762500 and 100765179 and 100773930 and 100762360 and 100754134 and 100754687 and 100752884 and 100756648 and 100772184) or (100774665 and 100768315 and 100769759 and 100762500 and 100773930 and 100762360 and 100754134 and 100754687 and 100752884 and 100755187 and 100756648 and 100774299 and 100772184) or (100774665 and 100768315 and 100765359 and 100769759 and 100762500 and 100773930 and 100762360 and 100754134 and 100754687 and 100752884 and 100755187 and 100756648 and 100772184) or (100774665 and 100768315 and 100769759 and 100762500 and 100763970 and 100765179 and 100773930 and 100762360 and 100754134 and 100754687 and 100752884 and 100756648 and 100772184) or (100774665 and 100768315 and 100769759 and 100762500 and 100763970 and 100773930 and 100762360 and 100754134 and 100754687 and 100752884 and 100755187 and 100756648 and 100772184) or (100774665 and 100768315 and 100765359 and 100769759 and 100762500 and 100765179 and 100762360 and 100754134 and 100754687 and 100752884 and 100756648 and 100763093 and 100772184) or (100774665 and 100768315 and 100769759 and 100762500 and 100763970 and 100765179 and 100773930 and 100762360 and 100754134 and 100754687 and 100752884 and 100756648 and 100772184) or (100774665 and 100768315 and 100765359 and 100769759 and 100762500 and 100773930 and 100762360 and 100754134 and 100754687 and 100752884 and 100755187 and 100756648 and 100772184) or (100756094 and 100768315 and 100765359 and 100769759 and 100762500 and 100773930 and 100762360 and 100754134 and 100754687 and 100752884 and 100755187 and 100756648 and 100772184) or (100774665 and 100768315 and 100769759 and 100762500 and 100765179 and 100762360 and 100754134 and 100754687 and 100752884 and 100756648 and 100774299 and 100763093 and 100772184) or (100756094 and 100768315 and 100769759 and 100762500 and 100763970 and 100765179 and 100773930 and 100762360 and 100754134 and 100754687 and 100752884 and 100756648 and 100772184) or (100774665 and 100768315 and 100769759 and 100762500 and 100763970 and 100765179 and 100773930 and 100762360 and 100754134 and 100754687 and 100752884 and 100756648 and 100772184) or (100756094 and 100768315 and 100769759 and 100762500 and 100763970 and 100773930 and 100762360 and 100754134 and 100754687 and 100752884 and 100755187 and 100756648 and 100772184) or (100756094 and 100768315 and 100769759 and 100762500 and 100763970 and 100762360 and 100754134 and 100754687 and 100752884 and 100755187 and 100756648 and 100763093 and 100772184) or (100774665 and 100768315 and 100769759 and 100762500 and 100763970 and 100773930 and 100762360 and 100754134 and 100754687 and 100752884 and 100755187 and 100756648 and 100772184) or (100756094 and 100768315 and 100769759 and 100762500 and 100765179 and 100773930 and 100762360 and 100754134 and 100754687 and 100752884 and 100756648 and 100774299 and 100772184) or (100774665 and 100768315 and 100769759 and 100762500 and 100763970 and 100773930 and 100762360 and 100754134 and 100754687 and 100752884 and 100755187 and 100756648 and 100772184) or (100774665 and 100768315 and 100765359 and 100769759 and 100762500 and 100762360 and 100754134 and 100754687 and 100752884 and 100755187 and 100756648 and 100763093 and 100772184) or (100756094 and 100768315 and 100765359 and 100769759 and 100762500 and 100765179 and 100773930 and 100762360 and 100754134 and 100754687 and 100752884 and 100756648 and 100772184) or (100774665 and 100768315 and 100769759 and 100762500 and 100763970 and 100765179 and 100762360 and 100754134 and 100754687 and 100752884 and 100756648 and 100763093 and 100772184) or (100756094 and 100768315 and 100769759 and 100762500 and 100763970 and 100762360 and 100754134 and 100754687 and 100752884 and 100755187 and 100756648 and 100763093 and 100772184) or (100756094 and 100768315 and 100769759 and 100762500 and 100762360 and 100754134 and 100754687 and 100752884 and 100755187 and 100756648 and 100774299 and 100763093 and 100772184) or (100774665 and 100768315 and 100769759 and 100762500 and 100763970 and 100765179 and 100773930 and 100762360 and 100754134 and 100754687 and 100752884 and 100756648 and 100772184) or (100774665 and 100768315 and 100769759 and 100762500 and 100773930 and 100762360 and 100754134 and 100754687 and 100752884 and 100755187 and 100756648 and 100774299 and 100772184) or (100756094 and 100768315 and 100765359 and 100769759 and 100762500 and 100773930 and 100762360 and 100754134 and 100754687 and 100752884 and 100755187 and 100756648 and 100772184) or (100756094 and 100768315 and 100765359 and 100769759 and 100762500 and 100762360 and 100754134 and 100754687 and 100752884 and 100755187 and 100756648 and 100763093 and 100772184) or (100774665 and 100768315 and 100769759 and 100762500 and 100765179 and 100773930 and 100762360 and 100754134 and 100754687 and 100752884 and 100756648 and 100774299 and 100772184) or (100756094 and 100768315 and 100769759 and 100762500 and 100765179 and 100773930 and 100762360 and 100754134 and 100754687 and 100752884 and 100756648 and 100774299 and 100772184) or (100774665 and 100768315 and 100765359 and 100769759 and 100762500 and 100765179 and 100773930 and 100762360 and 100754134 and 100754687 and 100752884 and 100756648 and 100772184) or (100756094 and 100768315 and 100765359 and 100769759 and 100762500 and 100762360 and 100754134 and 100754687 and 100752884 and 100755187 and 100756648 and 100763093 and 100772184) or (100774665 and 100768315 and 100769759 and 100762500 and 100763970 and 100765179 and 100773930 and 100762360 and 100754134 and 100754687 and 100752884 and 100756648 and 100772184) or (100756094 and 100768315 and 100769759 and 100762500 and 100763970 and 100773930 and 100762360 and 100754134 and 100754687 and 100752884 and 100755187 and 100756648 and 100772184) or (100774665 and 100768315 and 100769759 and 100762500 and 100765179 and 100773930 and 100762360 and 100754134 and 100754687 and 100752884 and 100756648 and 100774299 and 100772184) or (100774665 and 100768315 and 100769759 and 100762500 and 100773930 and 100762360 and 100754134 and 100754687 and 100752884 and 100755187 and 100756648 and 100774299 and 100772184) or (100756094 and 100768315 and 100765359 and 100769759 and 100762500 and 100773930 and 100762360 and 100754134 and 100754687 and 100752884 and 100755187 and 100756648 and 100772184) or (100756094 and 100768315 and 100769759 and 100762500 and 100763970 and 100765179 and 100773930 and 100762360 and 100754134 and 100754687 and 100752884 and 100756648 and 100772184) or (100774665 and 100768315 and 100769759 and 100762500 and 100763970 and 100762360 and 100754134 and 100754687 and 100752884 and 100755187 and 100756648 and 100763093 and 100772184) or (100774665 and 100768315 and 100765359 and 100769759 and 100762500 and 100765179 and 100773930 and 100762360 and 100754134 and 100754687 and 100752884 and 100756648 and 100772184) or (100774665 and 100768315 and 100765359 and 100769759 and 100762500 and 100765179 and 100762360 and 100754134 and 100754687 and 100752884 and 100756648 and 100763093 and 100772184) or (100756094 and 100768315 and 100769759 and 100762500 and 100765179 and 100773930 and 100762360 and 100754134 and 100754687 and 100752884 and 100756648 and 100774299 and 100772184) or (100774665 and 100768315 and 100769759 and 100762500 and 100763970 and 100762360 and 100754134 and 100754687 and 100752884 and 100755187 and 100756648 and 100763093 and 100772184) or (100756094 and 100768315 and 100765359 and 100769759 and 100762500 and 100765179 and 100762360 and 100754134 and 100754687 and 100752884 and 100756648 and 100763093 and 100772184) or (100756094 and 100768315 and 100765359 and 100769759 and 100762500 and 100765179 and 100762360 and 100754134 and 100754687 and 100752884 and 100756648 and 100763093 and 100772184) or (100774665 and 100768315 and 100769759 and 100762500 and 100762360 and 100754134 and 100754687 and 100752884 and 100755187 and 100756648 and 100774299 and 100763093 and 100772184) or (100756094 and 100768315 and 100765359 and 100769759 and 100762500 and 100765179 and 100762360 and 100754134 and 100754687 and 100752884 and 100756648 and 100763093 and 100772184) or (100774665 and 100768315 and 100765359 and 100769759 and 100762500 and 100765179 and 100762360 and 100754134 and 100754687 and 100752884 and 100756648 and 100763093 and 100772184) or (100756094 and 100768315 and 100769759 and 100762500 and 100763970 and 100765179 and 100773930 and 100762360 and 100754134 and 100754687 and 100752884 and 100756648 and 100772184) or (100774665 and 100768315 and 100765359 and 100769759 and 100762500 and 100762360 and 100754134 and 100754687 and 100752884 and 100755187 and 100756648 and 100763093 and 100772184) or (100756094 and 100768315 and 100765359 and 100769759 and 100762500 and 100762360 and 100754134 and 100754687 and 100752884 and 100755187 and 100756648 and 100763093 and 100772184) or (100774665 and 100768315 and 100765359 and 100769759 and 100762500 and 100773930 and 100762360 and 100754134 and 100754687 and 100752884 and 100755187 and 100756648 and 100772184) or (100774665 and 100768315 and 100769759 and 100762500 and 100765179 and 100773930 and 100762360 and 100754134 and 100754687 and 100752884 and 100756648 and 100774299 and 100772184) or (100756094 and 100768315 and 100769759 and 100762500 and 100763970 and 100765179 and 100773930 and 100762360 and 100754134 and 100754687 and 100752884 and 100756648 and 100772184) or (100774665 and 100768315 and 100765359 and 100769759 and 100762500 and 100762360 and 100754134 and 100754687 and 100752884 and 100755187 and 100756648 and 100763093 and 100772184) or (100774665 and 100768315 and 100769759 and 100762500 and 100765179 and 100773930 and 100762360 and 100754134 and 100754687 and 100752884 and 100756648 and 100774299 and 100772184) or (100774665 and 100768315 and 100769759 and 100762500 and 100763970 and 100765179 and 100762360 and 100754134 and 100754687 and 100752884 and 100756648 and 100763093 and 100772184) or (100756094 and 100768315 and 100769759 and 100762500 and 100765179 and 100773930 and 100762360 and 100754134 and 100754687 and 100752884 and 100756648 and 100774299 and 100772184) or (100756094 and 100768315 and 100769759 and 100762500 and 100773930 and 100762360 and 100754134 and 100754687 and 100752884 and 100755187 and 100756648 and 100774299 and 100772184) or (100756094 and 100768315 and 100765359 and 100769759 and 100762500 and 100762360 and 100754134 and 100754687 and 100752884 and 100755187 and 100756648 and 100763093 and 100772184) or (100756094 and 100768315 and 100769759 and 100762500 and 100765179 and 100762360 and 100754134 and 100754687 and 100752884 and 100756648 and 100774299 and 100763093 and 100772184) or (100756094 and 100768315 and 100769759 and 100762500 and 100763970 and 100762360 and 100754134 and 100754687 and 100752884 and 100755187 and 100756648 and 100763093 and 100772184) or (100774665 and 100768315 and 100765359 and 100769759 and 100762500 and 100773930 and 100762360 and 100754134 and 100754687 and 100752884 and 100755187 and 100756648 and 100772184) or (100756094 and 100768315 and 100769759 and 100762500 and 100763970 and 100765179 and 100773930 and 100762360 and 100754134 and 100754687 and 100752884 and 100756648 and 100772184) or (100756094 and 100768315 and 100769759 and 100762500 and 100763970 and 100765179 and 100762360 and 100754134 and 100754687 and 100752884 and 100756648 and 100763093 and 100772184) or (100756094 and 100768315 and 100769759 and 100762500 and 100763970 and 100765179 and 100773930 and 100762360 and 100754134 and 100754687 and 100752884 and 100756648 and 100772184) or (100774665 and 100768315 and 100769759 and 100762500 and 100763970 and 100765179 and 100773930 and 100762360 and 100754134 and 100754687 and 100752884 and 100756648 and 100772184) or (100756094 and 100768315 and 100765359 and 100769759 and 100762500 and 100765179 and 100773930 and 100762360 and 100754134 and 100754687 and 100752884 and 100756648 and 100772184) or (100756094 and 100768315 and 100769759 and 100762500 and 100763970 and 100762360 and 100754134 and 100754687 and 100752884 and 100755187 and 100756648 and 100763093 and 100772184) or (100756094 and 100768315 and 100769759 and 100762500 and 100773930 and 100762360 and 100754134 and 100754687 and 100752884 and 100755187 and 100756648 and 100774299 and 100772184) or (100774665 and 100768315 and 100769759 and 100762500 and 100763970 and 100773930 and 100762360 and 100754134 and 100754687 and 100752884 and 100755187 and 100756648 and 100772184) or (100756094 and 100768315 and 100769759 and 100762500 and 100762360 and 100754134 and 100754687 and 100752884 and 100755187 and 100756648 and 100774299 and 100763093 and 100772184) or (100756094 and 100768315 and 100769759 and 100762500 and 100763970 and 100765179 and 100773930 and 100762360 and 100754134 and 100754687 and 100752884 and 100756648 and 100772184) or (100756094 and 100768315 and 100769759 and 100762500 and 100763970 and 100765179 and 100762360 and 100754134 and 100754687 and 100752884 and 100756648 and 100763093 and 100772184) or (100756094 and 100768315 and 100769759 and 100762500 and 100763970 and 100773930 and 100762360 and 100754134 and 100754687 and 100752884 and 100755187 and 100756648 and 100772184) or (100774665 and 100768315 and 100765359 and 100769759 and 100762500 and 100762360 and 100754134 and 100754687 and 100752884 and 100755187 and 100756648 and 100763093 and 100772184) or (100756094 and 100768315 and 100769759 and 100762500 and 100763970 and 100773930 and 100762360 and 100754134 and 100754687 and 100752884 and 100755187 and 100756648 and 100772184) or (100774665 and 100758035 and 100769769 and 100768315 and 100762500 and 100754134 and 100754687 and 100752884 and 100755187 and 100769759 and 100774299 and 100763093 and 100772184) or (100758035 and 100756094 and 100769769 and 100768315 and 100762500 and 100763970 and 100765179 and 100754134 and 100754687 and 100752884 and 100769759 and 100763093 and 100772184) or (100774665 and 100758035 and 100769769 and 100768315 and 100765359 and 100762500 and 100765179 and 100773930 and 100754134 and 100754687 and 100752884 and 100769759 and 100772184) or (100774665 and 100758035 and 100769769 and 100768315 and 100765359 and 100762500 and 100765179 and 100754134 and 100754687 and 100752884 and 100769759 and 100763093 and 100772184) or (100774665 and 100758035 and 100769769 and 100768315 and 100765359 and 100762500 and 100773930 and 100754134 and 100754687 and 100752884 and 100755187 and 100769759 and 100772184) or (100774665 and 100758035 and 100769769 and 100768315 and 100765359 and 100762500 and 100773930 and 100754134 and 100754687 and 100752884 and 100755187 and 100769759 and 100772184) or (100758035 and 100756094 and 100769769 and 100768315 and 100762500 and 100763970 and 100773930 and 100754134 and

Subsystem: Transport, Lysosomal